One subsystem of REL (aakashsur/AG3C), a genome-scale metabolic model of Escherichia coli str. K-12 substr. MG1655: 179 reactions and 158 genes.

1. _2-dehydro-D-gluconate reductase (NADH)
   2-Dehydro-D-gluconate + H+ + NADH => D-Gluconate + NAD+  (cytosol)
   Genes: ghrB [b3553]

2. _5-dehydro-D-gluconate reductase, EC 1.1.1, 1.1.1.69
   H+ + NADPH + 5-Dehydro-D-gluconate <=> D-Gluconate + NADP+  (cytosol)
   Genes: idnO [b4266]

3. gluconokinase, EC 2.7.1.12
   ATP + D-Gluconate => 6-Phospho-D-gluconate + H+ + ADP  (cytosol)
   Genes: (gntK [b3437]) or (idnK [b4268])

4. _2-dehydro-D-gluconate reductase (NADPH), EC 1.1.1.215
   2-Dehydro-D-gluconate + H+ + NADPH => D-Gluconate + NADP+  (cytosol)
   Genes: ghrB [b3553]

5. _3-hydroxycinnamate hydroxylase, EC 1.14.13.127
   O2 + 3-hydroxycinnamic acid + NADH + H+ => H2O + 2,3-dihydroxicinnamic acid + NAD+  (cytosol)
   Genes: mhpA [b0347]

6. _2,3-dihydroxycinnamate 1,2-dioxygenase, EC 1.13.11.16
   O2 + 2,3-dihydroxicinnamic acid => 2-hydroxy-6-ketononatrienedioate + H+  (cytosol)
   Genes: mhpB [b0348]

7. _2-hydroxy-6-ketononotrienedioate hydrolase, EC 3.7.1.14
   H2O + 2-hydroxy-6-ketononatrienedioate => H+ + 2-Oxopent-4-enoate + Fumarate  (cytosol)
   Genes: mhpC [b0349]

8. _2-oxopent-4-enoate hydratase, EC 4.2.1.80
   2-Oxopent-4-enoate + H2O => 4-Hydroxy-2-oxopentanoate  (cytosol)
   Genes: mhpD [b0350]

9. _4-hydroxy-2-oxopentanoate aldolase, EC 4.1.2, 4.1.2.n4, 4.1.3.39
   4-Hydroxy-2-oxopentanoate => Acetaldehyde + Pyruvate  (cytosol)
   Genes: mhpE [b0352]

10. aldehyde dehydrogenase (acetaldehyde, NAD), EC 1.2.1.3, 1.2.1.5
   H2O + Acetaldehyde + NAD+ => NADH + 2 H+ + Acetate  (cytosol)
   Genes: puuC [b1300]

11. aldehyde dehydrogenase (acetaldehyde, NADP), EC 1.2.1.-, 1.2.1.4, 1.2.1.5
   H2O + Acetaldehyde + NADP+ => 2 H+ + Acetate + NADPH  (cytosol)
   Genes: aldB [b3588]

12. _2-dehydro-3-deoxy-6-phosphogalactonate aldolase, EC 4.1.2.21, 4.1.2.55
   2-Dehydro-3-deoxy-D-galactonate 6-phosphate <=> Glyceraldehyde 3-phosphate + Pyruvate  (cytosol)
   Genes: dgoA [b4477]

13. Tagatose-bisphosphate aldolase, EC 4.1.2.40
   D-Tagatose 1,6-biphosphate <=> Dihydroxyacetone phosphate + Glyceraldehyde 3-phosphate  (cytosol)
   Genes: (kbaY [b3137] and kbaZ [b3132]) or (gatY [b2096] and gatZ [b2095])

14. L-fuculose 1-phosphate aldolase, EC 4.1.2.17
   L-Fuculose 1-phosphate <=> Dihydroxyacetone phosphate + L-Lactaldehyde  (cytosol)
   Genes: (ygbL [b2738]) or (fucA [b2800])

15. glycerol-3-phosphate dehydrogenase (NADP), EC 1.1.1.94
   Glycerol 3-phosphate + NADP+ <=> NADPH + Dihydroxyacetone phosphate + H+  (cytosol)
   Genes: gpsA [b3608]

16. Rhamnulose-1-phosphate aldolase, EC 4.1.2.19
   L-Rhamnulose 1-phosphate <=> Dihydroxyacetone phosphate + L-Lactaldehyde  (cytosol)
   Genes: rhaD [b3902]

17. lactaldehyde dehydrogenase, EC 1.2.1.22
   H2O + NAD+ + L-Lactaldehyde => L-Lactate + NADH + 2 H+  (cytosol)
   Genes: aldA [b1415]

18. lacaldehyde reductase (S-propane-1,2-diol forming), EC 1.1.1.77
   H+ + NADH + L-Lactaldehyde <=> (S)-Propane-1,2-diol + NAD+  (cytosol)
   Genes: fucO [b2799]

19. methylisocitrate lyase, EC 4.1.3.30
   methylisocitrate <=> Pyruvate + Succinate  (cytosol)
   Genes: prpB [b0331]

20. Propanoyl-CoA: succinate CoA-transferase, EC 2.8.3.1
   Succinate + Propanoyl-CoA => Succinyl-CoA + Propionate (n-C3:0)  (cytosol)
   Genes: scpC [b2920]

21. acetate-CoA ligase (ADP-forming), EC 6.2.1.13
   Propionate (n-C3:0) + ATP + CoA => Phosphate + ADP + Propanoyl-CoA  (cytosol)
   Genes: prpE [b0335]

22. _2-methylcitrate synthase, EC 2.3.3.5
   H2O + Propanoyl-CoA + Oxaloacetate => 2-Methylcitrate + H+ + CoA  (cytosol)
   Genes: prpC [b0333]

23. _2-methylcitrate dehydratase, EC 4.2.1.79
   2-Methylcitrate => cis-2-Methylaconitate + H2O  (cytosol)
   Genes: prpD [b0334]

24. _2-methylisocitrate dehydratase
   cis-2-Methylaconitate + H2O => methylisocitrate  (cytosol)
   Genes: acnB [b0118]

25. Phosphate acetyltransferase, EC 2.3.1.222, 2.3.1.8
   Propanoyl-CoA + Phosphate => CoA + Propanoyl phosphate  (cytosol)
   Genes: pta [b2297]

26. Propionate kinase, EC 2.7.2.15
   Propanoyl phosphate + ADP <=> Propionate (n-C3:0) + ATP  (cytosol)
   Genes: tdcD [b3115]

27. Methylmalonyl-CoA mutase, EC 5.4.99.2
   Succinyl-CoA => (R)-Methylmalonyl-CoA  (cytosol)
   Genes: scpA [b2917]

28. methylmalonyl-CoA epimerase, EC 5.1.99.1
   (R)-Methylmalonyl-CoA <=> (S)-Methylmalonyl-CoA  (cytosol)

29. Methylmalonyl-CoA decarboxylase, EC 4.1.1.41, 4.1.1.9
   (S)-Methylmalonyl-CoA + H+ => Propanoyl-CoA + CO2  (cytosol)
   Genes: scpB [b2919]

30. _3-(3-hydroxy-phenyl)propionate hydroxylase, EC 1.14.13.127
   O2 + 3-(3-hydroxy-phenyl)propionate + NADH + H+ => H2O + 3-(2,3-Dihydroxyphenyl)propanoate + NAD+  (cytosol)
   Genes: mhpA [b0347]

31. _2,3-dihydroxypheylpropionate 1,2-dioxygenase, EC 1.13.11.16
   3-(2,3-Dihydroxyphenyl)propanoate + O2 => 2-Hydroxy-6-oxonona-2,4-diene-1,9-dioate + H+  (cytosol)
   Genes: mhpB [b0348]

32. _2-hydroxy-6-ketonona-2,4-dienedioic acid hydrolase, EC 3.7.1.14
   2-Hydroxy-6-oxonona-2,4-diene-1,9-dioate + H2O => Succinate + H+ + 2-Oxopent-4-enoate  (cytosol)
   Genes: mhpC [b0349]

33. arabinose-5-phosphate isomerase, EC 5.3.1.13
   D-Ribulose 5-phosphate <=> D-Arabinose 5-phosphate  (cytosol)
   Genes: (kdsD [b3197]) or (gutQ [b2708])

34. alpha-amylase (periplasm)
   1,4-alpha-D-glucan => Maltohexaose  (periplasm)
   Genes: malS [b3571]

35. Arbutin 6-phosphate glucohydrolase, EC 3.2.1.86
   H2O + Arbutin 6-phosphate => Hydroquinone + D-Glucose 6-phosphate  (cytosol)
   Genes: bglA [b2901]

36. Fructoselysine phosphate deglycase
   H2O + fructoselysine Phosphate <=> L-Lysine + D-Glucose 6-phosphate  (cytosol)
   Genes: frlB [b3371]

37. phosphoglucomutase, EC 5.4.2.2, 5.4.2.5, 5.4.2.8
   D-Glucose 1-phosphate <=> D-Glucose 6-phosphate  (cytosol)
   Genes: (pgm [b0688]) or (yqaB [b2690])

38. alpha,alpha-trehalose-phosphate synthase (UDP-forming), EC 2.4.1.15
   D-Glucose 6-phosphate + UDPglucose => H+ + alpha,alpha'-Trehalose 6-phosphate + UDP  (cytosol)
   Genes: otsA [b1896]

39. trehalose-6-phosphate hydrolase, EC 3.2.1.122, 3.2.1.93
   H2O + alpha,alpha'-Trehalose 6-phosphate => D-Glucose 6-phosphate + D-Glucose  (cytosol)
   Genes: treC [b4239]

40. D-glucose O-acetyltransferase, EC 2.3.1.79
   Acetyl-CoA + D-Glucose <=> 6-Acetyl-D-glucose + CoA  (cytosol)
   Genes: maa [b0459]

41. xylose isomerase, EC 5.3.1.5
   D-Glucose <=> D-Fructose  (cytosol)
   Genes: xylA [b3565]

42. hexokinase (D-fructose:ATP), EC 2.7.1.1, 2.7.1.4
   ATP + D-Fructose => D-Fructose 6-phosphate + H+ + ADP  (cytosol)
   Genes: mak [b0394]

43. Allulose 6-phosphate epimerase, EC 5.1.3, 5.1.3.-
   Allulose 6-phosphate <=> D-Fructose 6-phosphate  (cytosol)
   Genes: alsE [b4085]

44. D-fructose 6-phosphate phosphatase
   D-Fructose 6-phosphate + H2O => Phosphate + D-Fructose  (cytosol)
   Genes: ybiV [b0822]

45. mannitol-1-phosphate 5-dehydrogenase, EC 1.1.1.17
   D-Mannitol 1-phosphate + NAD+ <=> NADH + H+ + D-Fructose 6-phosphate  (cytosol)
   Genes: mtlD [b3600]

46. mannose-6-phosphate isomerase, EC 5.3.1.8
   D-Mannose 6-phosphate <=> D-Fructose 6-phosphate  (cytosol)
   Genes: manA [b1613]

47. sorbitol-6-phosphate dehydrogenase, EC 1.1.1.140
   NAD+ + D-Sorbitol 6-phosphate <=> D-Fructose 6-phosphate + NADH + H+  (cytosol)
   Genes: srlD [b2705]

48. trehalose-phosphatase, EC 3.1.3.12
   alpha,alpha'-Trehalose 6-phosphate + H2O => Phosphate + Trehalose  (cytosol)
   Genes: otsB [b1897]

49. alpha,alpha-trehalase, EC 3.2.1.28
   H2O + Trehalose => 2 D-Glucose  (cytosol)
   Genes: treF [b3519]

50. acetyl-CoA:acetoacetyl-CoA transferase, EC 2.8.3.8, 2.8.3.9
   Acetyl-CoA + Acetoacetate => Acetate + Acetoacetyl-CoA  (cytosol)
   Genes: atoA [b2222] and atoD [b2221]

51. N-acetylmuramate 6-phosphate hydrolase, EC 4.2.1.126
   H2O + N-acetylmuramate 6-phosphate => D-Lactate + N-Acetyl-D-glucosamine 6-phosphate  (cytosol)

52. N-acetylglucosamine-6-phosphate deacetylase, EC 3.5.1.25
   H2O + N-Acetyl-D-glucosamine 6-phosphate => Acetate + D-Glucosamine 6-phosphate  (cytosol)
   Genes: nagA [b0677]

53. glucosamine-6-phosphate deaminase, EC 3.5.99.6
   D-Glucosamine 6-phosphate + H2O => Ammonium + D-Fructose 6-phosphate  (cytosol)
   Genes: nagB [b0678]

54. N-acetylmannosamine 6-phosphate epimerase, EC 5.1.3.9
   N-Acetyl-D-mannosamine 6-phosphate <=> N-Acetyl-D-glucosamine 6-phosphate  (cytosol)
   Genes: nanE [b3223]

55. N-Acetylneuraminate lyase, EC 4.1.3.3
   N-Acetylneuraminate => Pyruvate + N-Acetyl-D-mannosamine  (cytosol)
   Genes: nanA [b3225]

56. N-acetyl-D-mannosamine kinase, EC 2.7.1.60
   N-Acetyl-D-mannosamine + ATP => ADP + H+ + N-Acetyl-D-mannosamine 6-phosphate  (cytosol)
   Genes: nanK [b3222]

57. adenosine hydrolase, EC 3.2.2.1, 3.2.2.7, 3.2.2.8
   H2O + Adenosine => D-Ribose + Adenine  (cytosol)
   Genes: rihC [b0030]

58. ribokinase, EC 2.7.1.15
   ATP + D-Ribose => alpha-D-Ribose 5-phosphate + ADP + H+  (cytosol)
   Genes: rbsK [b3752]

59. phosphopentomutase, EC 5.4.2, 5.4.2.2, 5.4.2.7
   alpha-D-Ribose 1-phosphate <=> alpha-D-Ribose 5-phosphate  (cytosol)
   Genes: (yhfW [b3380]) or (deoB [b4383])

60. ribose 5-phosphate phosphatase
   H2O + alpha-D-Ribose 5-phosphate => D-Ribose + Phosphate  (cytosol)
   Genes: ybiV [b0822]

61. alcohol dehydrogenase (glycerol), EC 1.1.1.21, 1.1.1.72
   H+ + D-Glyceraldehyde + NADH <=> Glycerol + NAD+  (cytosol)
   Genes: frmA [b0356]

62. Glycerol dehydrogenase, EC 1.1.1.6
   NAD+ + Glycerol => H+ + NADH + Dihydroxyacetone  (cytosol)
   Genes: gldA [b3945]

63. Dihydroxyacetone phosphotransferase, EC 2.7.1.121
   Dihydroxyacetone + Phosphoenolpyruvate => Dihydroxyacetone phosphate + Pyruvate  (cytosol)
   Genes: (ptsH [b2415]) and (dhaK [b1200]) and (dhaL [b1199]) and (ptsI [b2416]) and (dhaM [b1198])

64. glycerol kinase, EC 2.7.1.30
   ATP + Glycerol => H+ + Glycerol 3-phosphate + ADP  (cytosol)
   Genes: glpK [b3926]

65. glycerol-3-phosphatase, EC 3.1.3.2, 3.1.3.21
   Glycerol 3-phosphate + H2O => Phosphate + Glycerol  (cytosol)
   Genes: ybiV [b0822]

66. aldehyde dehydrogenase (phenylacetaldehyde, NAD)
   H2O + Phenylacetaldehyde + NAD+ => Phenylacetic acid + NADH + 2 H+  (cytosol)
   Genes: feaB [b1385]

67. aldehyde dehydrogenase (propanal, NADP)
   H2O + Propanal + NADP+ => Propionate (n-C3:0) + 2 H+ + NADPH  (cytosol)
   Genes: aldB [b3588]

68. aldehyde dehydrogenase (butanal, NAD)
   H2O + Butanal + NAD+ => NADH + 2 H+ + Butyrate (n-C4:0)  (cytosol)

69. Acetyl-CoA:butyrate-CoA transferase, EC 2.8.3.8
   Acetyl-CoA + Butyrate (n-C4:0) => Butanoyl-CoA + Acetate  (cytosol)
   Genes: atoA [b2222] and atoD [b2221]

70. Allose kinase, EC 2.7.1.55
   ATP + D-Allose => H+ + ADP + D-Allose 6-phosphate  (cytosol)
   Genes: alsK [b4084]

71. Allose 6-phosphate isomerase, EC 5.3.1.6
   D-Allose 6-phosphate <=> Allulose 6-phosphate  (cytosol)
   Genes: rpiB [b4090]

72. allantoate amidohydrolase, EC 3.5.3.9
   2 H2O + 2 H+ + Allantoate => CO2 + (-)-Ureidoglycolate + 2 Ammonium  (cytosol)
   Genes: allC [b0516]

73. ureidoglycolate dehydrogenase, EC 1.1.1.154, 1.1.1.350
   (-)-Ureidoglycolate + NAD+ => H+ + Oxalureate + NADH  (cytosol)
   Genes: allD [b0517]

74. altronate hydrolase, EC 4.2.1.7
   D-Altronate => H2O + 2-Dehydro-3-deoxy-D-gluconate  (cytosol)
   Genes: uxaA [b3091]

75. _2-dehydro-3-deoxygluconokinase, EC 2.7.1.178, 2.7.1.45
   ATP + 2-Dehydro-3-deoxy-D-gluconate => H+ + ADP + 2-Dehydro-3-deoxy-D-gluconate 6-phosphate  (cytosol)
   Genes: kdgK [b3526]

76. L-ascorbate 6-phosphate lactonase, EC 3.1.1, 3.1.1.-
   H2O + L-ascorbate-6-phosphate => 3-keto-L-gulonate-6-phosphate + H+  (cytosol)
   Genes: ulaG [b4192]

77. _3-keto-L-gulonate 6-phosphate decarboxylase, EC 4.1.1.85
   H+ + 3-keto-L-gulonate-6-phosphate => CO2 + L-Xylulose 5-phosphate  (cytosol)
   Genes: (ulaD [b4196]) or (sgbH [b3581])

78. L-xylulose 5-phosphate 3-epimerase, EC 5.-.-.-, 5.1.3.22
   L-Xylulose 5-phosphate => L-Ribulose 5-phosphate  (cytosol)
   Genes: ulaE [b4197]

79. L-ribulose-phosphate 4-epimerase, EC 5.1.3.4
   L-Ribulose 5-phosphate <=> D-Xylulose 5-phosphate  (cytosol)
   Genes: (ulaF [b4198]) or (araD [b0061]) or (sgbE [b3583])

80. Cinnamate dioxygenase, EC 1.14.12.19
   O2 + NADH + H+ + trans-Cinnamate => cis-3-(3-carboxyethenyl)-3,5-cyclohexadiene-1,2-diol + NAD+  (cytosol)
   Genes: hcaD [b2542] and hcaF [b2539] and hcaE [b2538] and hcaC [b2540]

81. _2,3-dihydroxycinnamate dehydrogenase, EC 1.3.1.87
   cis-3-(3-carboxyethenyl)-3,5-cyclohexadiene-1,2-diol + NAD+ => 2,3-dihydroxicinnamic acid + NADH + H+  (cytosol)
   Genes: hcaB [b2541]

82. Cytidine hydrolase, EC 3.2.2.3, 3.2.2.8
   Cytidine + H2O => Cytosine + D-Ribose  (cytosol)
   Genes: (rihB [b2162]) or (rihC [b0030]) or (rihA [b0651])

83. _2,3-diaminopropionate amonnia lyase, EC 4.3.1.15
   2,3-diaminopropionate + H2O => 2 Ammonium + Pyruvate  (cytosol)
   Genes: ygeX [b2871]

84. _2,5-diketo-D-gluconate reductase
   2,5-diketo-D-gluconate + NADPH + H+ => 2-Dehydro-L-gulonate + NADP+  (cytosol)
   Genes: (dkgA [b3012]) or (dkgB [b0207])

85. _2-dehydro-L-gulonate reductase (NADH)
   H+ + 2-Dehydro-L-gulonate + NADH => NAD+ + L-Idonate  (cytosol)
   Genes: ghrB [b3553]

86. L-idonate 5-dehydrogenase, EC 1.1.1.264, 1.1.1.366
   H+ + NADH + 5-Dehydro-D-gluconate <=> L-Idonate + NAD+  (cytosol)
   Genes: idnD [b4267]

87. _2-dehydro-L-gulonate reductase (NADPH)
   H+ + NADPH + 2-Dehydro-L-gulonate => NADP+ + L-Idonate  (cytosol)
   Genes: ghrB [b3553]

88. _2,5-diketo-D-gluconate reductase (NADH)
   H+ + NADH + 2,5-diketo-D-gluconate => 5-Dehydro-D-gluconate + NAD+  (cytosol)
   Genes: ghrB [b3553]

89. L-indonate 5-dehydrogenase (NADP), EC 1.1.1.264
   5-Dehydro-D-gluconate + NADPH + H+ => NADP+ + L-Idonate  (cytosol)
   Genes: idnD [b4267]

90. _2,5-diketo-D-gluconate reductase (NADPH), EC 1.1.1, 1.1.1.215
   2,5-diketo-D-gluconate + NADPH + H+ => 5-Dehydro-D-gluconate + NADP+  (cytosol)
   Genes: ghrB [b3553]

91. _2,3 dioxo-L-gulonate reductase, EC 1.1.1.130
   H+ + 2,3-Dioxo-L-gulonate + NADH => NAD+ + 3-Dehydro-L-gulonate  (cytosol)
   Genes: yiaK [b3575]

92. _3-keto-L-gulonate kinase, EC 2.7.1.53
   3-Dehydro-L-gulonate + ATP => H+ + ADP + 3-keto-L-gulonate-6-phosphate  (cytosol)
   Genes: lyxK [b3580]

93. L-fucose isomerase, EC 5.3.1.3
   L-Fucose <=> L-fuculose  (cytosol)
   Genes: fucI [b2802]

94. L-fuculokinase, EC 2.7.1.51
   L-fuculose + ATP => ADP + H+ + L-Fuculose 1-phosphate  (cytosol)
   Genes: fucK [b2803]

95. beta-fructofuranosidase, EC 3.2.1.26
   H2O + Sucrose 6-phosphate => D-Fructose + D-Glucose 6-phosphate  (cytosol)

96. fructose-1-phosphate kinase, EC 2.7.1.56
   ATP + D-Fructose 1-phosphate => ADP + D-Fructose 1,6-bisphosphate + H+  (cytosol)
   Genes: fruK [b2168]

97. fructoselysine 3-epimerase
   psicoselysine <=> fructoselysine  (cytosol)
   Genes: frlC [b4474]

98. Fructoselysine Kinase
   ATP + fructoselysine => fructoselysine Phosphate + ADP + H+  (cytosol)
   Genes: frlD [b3374]

99. glycerol 2-phosphate phosphatase (periplasmic), EC 3.1.3.19
   Glycerol 2-phosphate + H2O => Phosphate + Glycerol  (periplasm)
   Genes: aphA [b4055]

100. galactarate dehydratase, EC 4.2.1.42
   D-Galactarate => 5-Dehydro-4-deoxy-D-glucarate + H2O  (cytosol)
   Genes: garD [b3128]

101. _5-dehydro-4-deoxyglucarate aldolase, EC 4.1.2.20
   5-Dehydro-4-deoxy-D-glucarate => 2-Hydroxy-3-oxopropanoate + Pyruvate  (cytosol)
   Genes: garL [b3126]

102. hydroxypyruvate isomerase, EC 5.3.1.22
   Hydroxypyruvate <=> 2-Hydroxy-3-oxopropanoate  (cytosol)
   Genes: hyi [b0508]

103. tartronate semialdehyde reductase, EC 1.1.1, 1.1.1.60
   2-Hydroxy-3-oxopropanoate + NADH + H+ <=> (R)-Glycerate + NAD+  (cytosol)
   Genes: (glxR [b0509]) or (garR [b3125])

104. L-galactonate oxidoreductase, EC 1.1.1.
   L-Galactonate + NAD+ => H+ + NADH + D-Tagaturonate  (cytosol)
   Genes: lgoD [b4358]

105. glucuronate isomerase (D-galacturonate), EC 5.3.1.12
   D-Galacturonate <=> D-Tagaturonate  (cytosol)
   Genes: uxaC [b3092]

106. tagaturonate reductase, EC 1.1.1.58
   D-Altronate + NAD+ <=> H+ + NADH + D-Tagaturonate  (cytosol)
   Genes: uxaB [b1521]

107. galactonate dehydratase, EC 4.2.1.140, 4.2.1.6
   D-Galactonate => 2-Dehydro-3-deoxy-D-galactonate + H2O  (cytosol)
   Genes: dgoD [b4478]

108. _2-dehydro-3-deoxygalactonokinase, EC 2.7.1.178, 2.7.1.58
   ATP + 2-Dehydro-3-deoxy-D-galactonate => H+ + ADP + 2-Dehydro-3-deoxy-D-galactonate 6-phosphate  (cytosol)
   Genes: dgoK [b3693]

109. aldose-1-epimerase, EC 5.1.3.3
   beta D-Galactose => D-Galactose  (periplasm)
   Genes: galM [b0756]

110. a-galactosidase (melibiose), EC 3.2.1.22
   Melibiose + H2O => D-Glucose + D-Galactose  (cytosol)
   Genes: melA [b4119]

111. galactokinase, EC 2.7.1.6
   D-Galactose + ATP <=> H+ + alpha-D-Galactose 1-phosphate + ADP  (cytosol)
   Genes: (galK [b0757]) or (wcaK [b2045])

112. UDPglucose--hexose-1-phosphate uridylyltransferase, EC 2.7.7.12
   alpha-D-Galactose 1-phosphate + UDPglucose <=> UDPgalactose + D-Glucose 1-phosphate  (cytosol)
   Genes: galT [b0758]

113. Maltodextrin phosphorylase (maltopentaose), EC 2.4.1.1
   Maltopentaose + Phosphate <=> Maltotetraose + D-Glucose 1-phosphate  (cytosol)
   Genes: malP [b3417]

114. Maltodextrin phosphorylase (maltohexaose), EC 2.4.1.1
   Phosphate + Maltohexaose <=> Maltopentaose + D-Glucose 1-phosphate  (cytosol)
   Genes: malP [b3417]

115. Maltodextrin phosphorylase (maltoheptaose), EC 2.4.1.1
   Maltoheptaose + Phosphate <=> D-Glucose 1-phosphate + Maltohexaose  (cytosol)
   Genes: malP [b3417]

116. Amylomaltase (maltohexaose), EC 2.4.1.25
   Maltose + Maltohexaose => Maltoheptaose + D-Glucose  (cytosol)
   Genes: malQ [b3416]

117. Maltodextrin glucosidase (maltoheptaose), EC 3.2.1.20
   Maltoheptaose + H2O => D-Glucose + Maltohexaose  (cytosol)
   Genes: malZ [b0403]

118. Maltodextrin glucosidase (maltohexaose), EC 3.2.1.20
   H2O + Maltohexaose => Maltopentaose + D-Glucose  (cytosol)
   Genes: malZ [b0403]

119. Amylomaltase (maltopentaose), EC 2.4.1.25
   Maltopentaose + Maltose => D-Glucose + Maltohexaose  (cytosol)
   Genes: malQ [b3416]

120. Maltodextrin glucosidase (maltopentaose), EC 3.2.1.20, 3.2.1.74
   Maltopentaose + H2O => Maltotetraose + D-Glucose  (cytosol)
   Genes: malZ [b0403]

121. Amylomaltase (maltotetraose), EC 2.4.1.25
   Maltose + Maltotetraose => Maltopentaose + D-Glucose  (cytosol)
   Genes: malQ [b3416]

122. Maltodextrin glucosidase (maltotetraose)
   H2O + Maltotetraose => Maltotriose + D-Glucose  (cytosol)
   Genes: malZ [b0403]

123. Amylomaltase (maltotriose), EC 2.4.1.25
   Maltose + Maltotriose => Maltotetraose + D-Glucose  (cytosol)
   Genes: malQ [b3416]

124. Maltodextrin glucosidase (maltotriose), EC 3.2.1.20
   Maltotriose + H2O => D-Glucose + Maltose  (cytosol)
   Genes: malZ [b0403]

125. maltose O-acetyltransferase, EC 2.3.1.79
   Acetyl-CoA + Maltose <=> Acetyl-maltose + CoA  (cytosol)
   Genes: maa [b0459]

126. UDPglucose 4-epimerase, EC 5.1.3.2
   UDPglucose <=> UDPgalactose  (cytosol)
   Genes: galE [b0759]

127. glucarate dehydratase, EC 4.2.1.40
   D-Glucarate => 5-Dehydro-4-deoxy-D-glucarate + H2O  (cytosol)
   Genes: (gudD [b2787]) or (gudX [b2788])

128. Galactitol-1-phosphate dehydrogenase, EC 1.1.1.251, 1.1.1.
   Galactitol 1-phosphate + NAD+ <=> D-Tagatose 6-phosphate + NADH + H+  (cytosol)
   Genes: gatD [b2091] Closed in the default model.

129. Phosphofructokinase, EC 2.7.1.11, 2.7.1.144, 2.7.1.56
   ATP + D-Tagatose 6-phosphate => D-Tagatose 1,6-biphosphate + H+ + ADP  (cytosol)
   Genes: pfkA [b3916]

130. glucuronate isomerase (D-glucuronate), EC 5.3.1.12
   D-Glucuronate <=> D-Fructuronate  (cytosol)
   Genes: uxaC [b3092]

131. Mannonate oxidoreductase, EC 1.1.1.57
   NAD+ + D-Mannonate <=> H+ + NADH + D-Fructuronate  (cytosol)
   Genes: uxuB [b4323]

132. Hydroxypyruvate reductase (NADH), EC 1.1.1.26, 1.1.1.29, 1.1.1.81
   H+ + NADH + Hydroxypyruvate => NAD+ + (R)-Glycerate  (cytosol)
   Genes: (ghrA [b1033]) or (ghrB [b3553])

133. Hydroxypyruvate reductase (NADPH), EC 1.1.1, 1.1.1.79, 1.1.1.81
   NADPH + Hydroxypyruvate + H+ => NADP+ + (R)-Glycerate  (cytosol)
   Genes: (ghrB [b3553]) or (ghrA [b1033])

134. Acetyl-CoA:hexanoate-CoA transferase, EC 2.8.3.8
   Acetyl-CoA + Hexanoate (n-C6:0) => Acetate + Hexanoyl-CoA (n-C6:0CoA)  (cytosol)
   Genes: atoA [b2222] and atoD [b2221]

135. b-galactosidase, EC 3.2.1.108, 3.2.1.23
   H2O + Lactose => D-Galactose + D-Glucose  (cytosol)
   Genes: lacZ [b0344]

136. b-galactosidase, EC 3.2.1.108, 3.2.1.23
   Lactose + H2O => D-Galactose + D-Glucose  (periplasm)
   Genes: bglX [b2132]

137. Lyxose isomerase, EC 5.3.1.-
   L-Lyxose => L-Xylulose  (cytosol)
   Genes: rhaA [b3903]

138. L-xylulokinase, EC 2.7.1.53
   L-Xylulose + ATP => L-Xylulose 5-phosphate + H+ + ADP  (cytosol)
   Genes: (araB [b0063]) or (lyxK [b3580])

139. malate decarboxylating oxidoreductase (decarboxylating), EC 1.1.1.83
   D-Malate + NAD+ => Pyruvate + NADH + CO2  (cytosol)
   Genes: dmlA [b1800]

140. _2-O-alpha-mannosyl-6-phosphate-D-glycerate hydrolase, EC 3.2.1.170
   2(alpha-D-Mannosyl-6-phosphate)-D-glycerate + H2O => D-Mannose 6-phosphate + (R)-Glycerate  (cytosol)
   Genes: mngB [b0732]

141. mannose 6-phosphate phosphatase
   H2O + D-Mannose 6-phosphate => Phosphate + D-Mannose  (cytosol)
   Genes: ybiV [b0822]

142. hexokinase (D-mannose:ATP), EC 2.7.1.1, 2.7.1.7
   D-Mannose + ATP => D-Mannose 6-phosphate + ADP + H+  (cytosol)

143. phosphomannomutase, EC 5.4.2.8
   D-Mannose 1-phosphate <=> D-Mannose 6-phosphate  (cytosol)
   Genes: cpsG [b2048]

144. D-mannonate hydrolyase, EC 4.2.1.8
   D-Mannonate => H2O + 2-Dehydro-3-deoxy-D-gluconate  (cytosol)
   Genes: uxuA [b4322]

145. _2-Oxobutanoate formate lyase, EC 2.3.1, 2.3.1.54
   CoA + 2-Oxobutanoate => Formate + Propanoyl-CoA  (cytosol)
   Genes: (grcA [b2579]) and (pflA [b0902] and pflB [b0903]) or (pflA [b0902] and tdcE [b3114]) or (pflA [b0902] and pflB [b0903])

146. Phosphoglycolate phosphatase, EC 3.1.3.18
   H2O + 2-Phosphoglycolate => Glycolate + Phosphate  (cytosol)
   Genes: gph [b3385]

147. Glycolate oxidase
   Glycolate + Ubiquinone-8 => Ubiquinol-8 + Glyoxylate  (cytosol)
   Genes: glcF [b4467] and glcD [b2979] and glcE [b4468]

148. Glycolate oxidase
   Menaquinone 8 + Glycolate => Glyoxylate + Menaquinol 8  (cytosol)
   Genes: glcF [b4467] and glcD [b2979] and glcE [b4468]

149. Glycolate oxidase
   Glycolate + 2-Demethylmenaquinone 8 => Glyoxylate + 2-Demethylmenaquinol 8  (cytosol)
   Genes: glcF [b4467] and glcD [b2979] and glcE [b4468]

150. Phytase (periplasm)
   6 H2O + myo-Inositol hexakisphosphate => 6 Phosphate + myo-Inositol  (periplasm)
   Genes: appA [b0980]

151. phosphopentomutase 2 (deoxyribose), EC 5.4.2.7
   2-Deoxy-D-ribose 1-phosphate <=> 2-Deoxy-D-ribose 5-phosphate  (cytosol)
   Genes: deoB [b4383]

152. deoxyribose-phosphate aldolase, EC 4.1.2.4
   2-Deoxy-D-ribose 5-phosphate => Acetaldehyde + Glyceraldehyde 3-phosphate  (cytosol)
   Genes: deoC [b4381]

153. Phenylpropanoate Dioxygenase, EC 1.14.12.19
   O2 + H+ + Phenylpropanoate + NADH => cis-3-(3-carboxyethyl)-3,5-cyclohexadiene-1,2-diol + NAD+  (cytosol)
   Genes: hcaD [b2542] and hcaF [b2539] and hcaE [b2538] and hcaC [b2540]

154. _2,3-dihydroxyphenylpropionate dehydrogenase, EC 1.3.1.87
   cis-3-(3-carboxyethyl)-3,5-cyclohexadiene-1,2-diol + NAD+ => 3-(2,3-Dihydroxyphenyl)propanoate + NADH + H+  (cytosol)
   Genes: hcaB [b2541]

155. ribose 1-phosphokinase
   alpha-D-Ribose 1-phosphate + ATP => D-Ribose 1,5-bisphosphate + H+ + ADP  (cytosol)

156. ribose-1,5-bisphosphokinase, EC 2.7.4.23
   ATP + D-Ribose 1,5-bisphosphate => 5-Phospho-alpha-D-ribose 1-diphosphate + ADP  (cytosol)
   Genes: phnN [b4094]

157. ribose 5-phosphate phosphatase
   alpha-D-Ribose 5-phosphate + H2O => D-Ribose + Phosphate  (periplasm)
   Genes: aphA [b4055]

158. L-ribulokinase (L-ribulose), EC 2.7.1.16
   ATP + L-Ribulose => H+ + L-Ribulose 5-phosphate + ADP  (cytosol)
   Genes: araB [b0063]

159. L-rhamnose isomerase, EC 5.3.1.14
   L-Rhamnose <=> L-Rhamnulose  (cytosol)
   Genes: rhaA [b3903]

160. rhamnulokinase, EC 2.7.1.5
   ATP + L-Rhamnulose => L-Rhamnulose 1-phosphate + ADP + H+  (cytosol)
   Genes: rhaB [b3904]

161. L(+)-tartrate dehydratase, EC 4.2.1.32
   L-tartrate => H2O + Oxaloacetate  (cytosol)
   Genes: ttdB [b3062] and ttdA [b3061]

162. Taurine dioxygenase, EC 1.14.11.17
   O2 + 2-Oxoglutarate + Taurine => CO2 + Succinate + Sulfite + Aminoacetaldehyde + H+  (cytosol)
   Genes: tauD [b0368]

163. alpha,alpha-trehalase (periplasm), EC 3.2.1.28
   H2O + Trehalose => 2 D-Glucose  (periplasm)
   Genes: treA [b1197]

164. UDP-N-acetyl-D-galactosamine pyrophosphohydrolase (periplasm), EC 3.6.1.45
   H2O + UDP-N-acetyl-D-galactosamine => 2 H+ + N-Acetyl-D-galactosamine 1-phosphate + UMP  (periplasm)
   Genes: ushA [b0480]

165. N-acetyl-D-galactosamine 1-phosphatase (periplasm), EC 3.1.3.10
   H2O + N-Acetyl-D-galactosamine 1-phosphate => Phosphate + N-Acetyl-D-galactosamine  (periplasm)

166. UDP-N-acetyl-D-glucosamine pyrophosphohydrolase (periplasm), EC 3.6.1.45
   UDP-N-acetyl-D-glucosamine + H2O => UMP + 2 H+ + N-Acetyl-D-glucosamine 1-phosphate  (periplasm)
   Genes: ushA [b0480]

167. N-acetyl-D-glucosamine 1-phosphatase (periplasm), EC 3.1.3.10
   N-Acetyl-D-glucosamine 1-phosphate + H2O => Phosphate + N-Acetyl-D-glucosamine  (periplasm)

168. UDPgalactose pyrophosphohydrolase, EC 3.6.1.45
   H2O + UDPgalactose => UMP + 2 H+ + alpha-D-Galactose 1-phosphate  (periplasm)
   Genes: ushA [b0480]

169. D-galactose 1-phosphatase, EC 3.1.3.94
   alpha-D-Galactose 1-phosphate + H2O => Phosphate + D-Galactose  (periplasm)
   Genes: agp [b1002]

170. UDPglucose pyrophosphohydrolase, EC 3.6.1.45, 3.6.1.8, 3.6.1.9
   UDPglucose + H2O => D-Glucose 1-phosphate + UMP + 2 H+  (periplasm)
   Genes: ushA [b0480]

171. UDP-D-glucuronate pyrophosphohydrolase (periplasm)
   UDP-D-glucuronate + H2O => UMP + 2 H+ + D-Glucuronate 1-phosphate  (periplasm)
   Genes: ushA [b0480]

172. Glucuronate 1-phosphate phosphatase (periplasm)
   D-Glucuronate 1-phosphate + H2O => Phosphate + D-Glucuronate  (periplasm)

173. Uridine hydrolase, EC 3.2.2.3
   H2O + Uridine => Uracil + D-Ribose  (cytosol)
   Genes: (rihB [b2162]) or (rihC [b0030]) or (rihA [b0651])

174. xylose isomerase, EC 5.3.1.5
   D-Xylose <=> D-Xylulose  (cytosol)
   Genes: xylA [b3565]

175. xylulokinase, EC 2.7.1.17
   ATP + D-Xylulose => ADP + D-Xylulose 5-phosphate + H+  (cytosol)
   Genes: (xylB [b3564]) or (araB [b0063])

176. gamma-glutamyl-gamma aminobutyric acid dehydrogenase, EC 1.2.1.-
   H2O + gamma-glutamyl-gamma-butyraldehyde + NADP+ <=> NADPH + 2 H+ + gamma-glutamyl-gamma aminobutyric acid  (cytosol)
   Genes: puuC [b1300]

177. gamma-glutamyl-gamma-aminobutyric acid hydrolase, EC 3.5.1.94
   gamma-glutamyl-gamma aminobutyric acid + H2O => 4-Aminobutanoate + L-Glutamate  (cytosol)
   Genes: puuD [b1298]

178. gamma glutamyl putrescine synthase, EC 6.3.1.11
   Putrescine + ATP + L-Glutamate => Phosphate + ADP + H+ + gamma-glutamyl-putrescine  (cytosol)
   Genes: puuA [b1297]

179. gamma glutamyl putrescine oxidase
   H2O + O2 + gamma-glutamyl-putrescine => gamma-glutamyl-gamma-butyraldehyde + Ammonium + Hydrogen peroxide  (cytosol)
   Genes: puuB [b1301]

Genes: ghrB, mhpA, lyxK, idnO, kdsD, gutQ, malS, bglA, atoA, atoD, prpE, nanA, rihC, nagA, frmA, feaB, puuC, aldB, alsK, rpiB, allC, alsE, uxaA, malQ, nanE, nanK, ulaG, hcaD, hcaF, hcaE, hcaC, rihB, rihA, ygeX, dgoK, kdgK, dgoA, ptsH, dhaK, dhaL, ptsI, dhaM, hcaB, mhpB, dkgA, dkgB, yiaK, deoC, ybiV, fucI, fucK, ygbL, fucA, fruK, frlB, frlC, frlD, aphA, gpsA, nagB, agp, garD, lgoD, dgoD, galK, wcaK, galM, melA, puuD, puuB, puuA, maa, garL, gudD, gudX, gatD, gldA, glcF, glcD, glcE, glpK, gntK, idnK, uxaC, mak, mhpC, mhpE, hyi, ghrA, idnD, ulaD, sgbH, lacZ, bglX, aldA, fucO, rhaA, mtlD, dmlA, manA, uxuB, mngB, prpD, prpB, prpC, acnB, malZ, malP, scpB, scpA, uxuA, grcA, pflA, pflB, tdcE, mhpD, pfkA, gph, pgm, yqaB, appA, cpsG, tdcD, scpC, yhfW, deoB, pta, phnN, rbsK, araB, ulaF, araD, sgbE, rhaB, rhaD, srlD, uxaB, ttdB, ttdA, tauD, kbaY, kbaZ, gatY, gatZ, treC, otsB, otsA, treF, treA, glxR, garR, ushA, galE, galT, allD, ulaE, xylA, xylB

Subsystem: Alternate Carbon Metabolism